One subsystem of KBase model GCF_000172635.2, a genome-scale metabolic model of Alteromonas macleodii ATCC 27126: 8 reactions and 6 genes.
The model file names no subsystems; reactions are grouped by the subsystem or pathway that their identifiers have in BiGG, VMH, KEGG or MetaCyc, so a group may be only a fragment of its pathway.

reaction | equation | compartment | EC | gene rule | PMID
ATP:D-tagatose-6-phosphate 1-phosphotransferase | ATP + D-Tagatose 6-phosphate <=> ADP + H+ + D-Tagatose 1,6-biphosphate | cytosol | 2.7.1.11, 2.7.1.144, 2.7.1.56 | MASE_RS09415 | -
UDPglucose 4-epimerase | UDP-glucose <=> UDP-galactose | cytosol | 5.1.3.2 | MASE_RS00025 and MASE_RS04240 | -
UTP:alpha-D-galactose-1-phosphate uridylyltransferase | UTP + D-Galactose 1-phosphate <=> PPi + UDP-galactose | cytosol | 2.7.7.10 | MASE_RS00890 | -
a-galactosidase (stachyose) | H2O + Stachyose => Galactose + Melitose | cytosol | 3.2.1.22 | MASE_RS00920 | -
melibiose galactohydrolase | H2O + Melibiose <=> D-Glucose + Galactose | cytosol | 3.2.1.22 | MASE_RS00920 | -
ATP:D-galactose 1-phosphotransferase | ATP + Galactose <=> ADP + H+ + D-Galactose 1-phosphate | cytosol | 2.7.1.6 | MASE_RS00895 | -
Raffinose galactohydrolase | H2O + Melitose => Sucrose + Galactose | cytosol | 3.2.1.22 | MASE_RS00920 | -
rxn03838 | H2O + Manninotriose => Galactose + Melibiose | cytosol | 3.2.1.22 | MASE_RS00920 | -

Genes: MASE_RS09415, MASE_RS00025, MASE_RS04240, MASE_RS00920, MASE_RS00890, MASE_RS00895

Subsystem: Galactose metabolism